One subsystem of Path2Models BMID000000140334, a genome-scale metabolic model of Gluconacetobacter xylinus (strain NBRC 3288 / BCRC 11682 / LMG 1693): 3 reactions and 4 genes.
The model assigns no subsystems; reactions are grouped by the KEGG pathway of their KEGG reaction, so a group may be only a fragment of its pathway. Arrows are two-way because the pipeline did not curate directions.

reaction | equation | compartment | EC | gene rule | PMID
Glutathione: 15-HPETE oxidoreductase | 15(S)-HPETE(1-) + 2 glutathione ⇌ glutathione disulfide(2-) + H2O + 15(S)-HETE(1-) | intracellular | 1.11.1.9 | GLX_26330 | -
Glutathione: 5-HPETE oxidoreductase | 2 glutathione + 5(S)-HPTE ⇌ glutathione disulfide(2-) + H2O + 5-hydroxy-6E,8Z,11Z,14Z-icosatetraenoate | intracellular | 1.11.1.9 | GLX_26330 | -
(5-Glutamyl)-peptide:amino-acid 5-glutamyltransferase | H(+) + an L-amino acid + leukotriene C4 ⇌ 5-L-glutamyl amino acid + leukotriene D4 | intracellular | 2.3.2.2 | GLX_11170 or GLX_24690 or GLX_26960 | -

Subsystem: Arachidonic acid metabolism